glycine betaine degradation II (mammalian) in Phytophthora infestans
Subsystem of 16bestgem Phytophthora infestans, a genome-scale metabolic model of Phytophthora infestans. It holds 3 reactions and 6 genes.

1. Trimethylaminoacetate:L-homosysteine S-methyltransferase (2.1.1.5-RXN)
   L-homocysteine + glycine betaine → L-methionine + N,N-dimethylglycine  (cytosol)
   Genes: (PITG_16102T0) or (PITG_13769T0 and PITG_13770T0)

2. 5,10-Methylenetetrahydrofolate:glycine hydroxymethyltransferase (GLYOHMETRANS-RXN)
   L-serine + a tetrahydrofolate ⇌ glycine + a 5,10-methylenetetrahydrofolate + H2O  (cytosol)
   Genes: (PITG_06427T0) or (PITG_14696T0)

3. RXN-22741
   sarcosine + a tetrahydrofolate + an oxidized electron-transfer flavoprotein + H+ → a reduced electron-transfer flavoprotein + glycine + a 5,10-methylenetetrahydrofolate  (cytosol)
   Genes: PITG_00584T0

Genes: PITG_16102T0, PITG_13769T0, PITG_13770T0, PITG_06427T0, PITG_14696T0, PITG_00584T0